# De Novo Triacylglycerol Biosynthesis TG(22:0/a-15:0/8:0) (PW143891)

Organism: Mus musculus
Category: Metabolic
Propagated by homology from PW037276

## Reactions among these elements
1. Dihydroxyacetone phosphate + NADH => Glycerol 3-phosphate + NAD; catalysed by Glycerol-3-phosphate dehydrogenase [NAD(+)], cytoplasmic (Gpd1)
2. Docosanoyl-CoA + Glycerol 3-phosphate => Coenzyme A + LysoPA(22:0/0:0); catalysed by Glycerol-3-phosphate acyltransferase (Gpam)
3. LysoPA(22:0/0:0) + Anteisopentadecanoyl-CoA => Coenzyme A + PA(22:0/a-15:0); catalysed by 1-Acyl-sn-glycerol-3-phosphate acyltransferase (Agpat2)
4. PA(22:0/a-15:0) + Water => DG(22:0/a-15:0/0:0) + Phosphate; catalysed by Phosphatidate phosphatase (Lpin1)
5. DG(22:0/a-15:0/0:0) + Octanoyl-CoA => TG(22:0/a-15:0/8:0) + Coenzyme A; catalysed by Diacylglycerol O-acyltransferase

## Proteins
Glycerol-3-phosphate dehydrogenase [NAD(+)], cytoplasmic (Gpd1, P13707); Glycerol-3-phosphate dehydrogenase [NAD(+)], cytoplasmic (Gpd1, Q5DTS5); Glycerol-3-phosphate acyltransferase; 1-acyl-sn-glycerol-3-phosphate acyltransferase

## Genes in the diagram
Gpam, Agpat1, Lpin1, Dgat1

## Metabolites
Anteisopentadecanoyl-CoA; Coenzyme A; DG(22:0/a-15:0/0:0); Dihydroxyacetone phosphate; Docosanoyl-CoA; Glycerol 3-phosphate; Hydrogen Ion; LysoPA(22:0/0:0); NAD; NADH; Octanoyl-CoA; PA(22:0/a-15:0); Phosphate; TG(22:0/a-15:0/8:0); Water

## Description
A triglyceride (TG, triacylglycerol, TAG, or triacylglyceride) is an ester derived from glycerol and three fatty acids. Triglycerides are the main constituents of body fat in humans and other animals, as well as vegetable fat. They are also present in the blood to enable the bidirectional transference of adipose fat and blood glucose from the liver, and are a major component of human skin oils. (Wikipedia) De novo biosynthesis of triglycerides is also known as the phosphatidic acid pathway, and it is mainly associated with the liver and adipose tissue. All membrane-localized enzymes are coloured dark green in the image. First, dihydroxyacetone phosphate (or glycerone phosphate) from glycolysis is used by the cytosolic enzyme glycerol-3-phosphate dehydrogenase [NAD(+)] to synthesize sn-glycerol 3-phosphate. Second, the mitochondrial outer membrane enzyme glycerol-3-phosphate acyltransferase esterifies an acyl-group to the sn-1 position of sn-glycerol 3-phosphate to form 1-acyl-sn-glycerol 3-phosphate (lysophosphatidic acid or LPA). The next three steps are localized to the endoplasmic reticulum membrane. The enzyme 1-acyl-sn-glycerol-3-phosphate acyltransferase converts LPA into phosphatidic acid (1,2-diacyl-sn-glycerol 3-phosphate) by esterifying an acyl-group to the sn-2 position of the glycerol backbone. Next, magnesium-dependent phosphatidate phosphatase catalyzes the conversion of phosphatidic acid into diacylglycerol. Last, the enzyme diacylglycerol O-acyltransferase synthesizes triacylglycerol from diacylglycerol and a fatty acyl-CoA.